ViNE (diCenzo-GC/ViNE_Reconstruction): lysine degradation II
Organism: an organism or community that the file does not name
18 reactions and 6 genes.

- Leave_WATER[C] + Leave_NADP[C] + Leave_SACCHAROPINE[C] <=> Leave_PROTON[C] + Leave_2-KETOGLUTARATE[C] + Leave_LYS[C] + Leave_NADPH[C] in the C. saccharopine dehydrogenase (NADP+, L-lysine-forming), encoded by Leave_MtrunA17Chr4g0050551 or Leave_MtrunA17Chr4g0069831.
- Leave_WATER[C] + Leave_NAD[C] + Leave_SACCHAROPINE[C] <=> Leave_PROTON[C] + Leave_GLT[C] + Leave_NADH[C] + Leave_ALLYSINE[C] in the C. saccharopine dehydrogenase (NAD+, L-glutamate-forming), encoded by Leave_MtrunA17Chr4g0050551 or Leave_MtrunA17Chr4g0069831.
- Leave_WATER[C] + Leave_NAD[C] + Leave_ALLYSINE[C] <=> 2 Leave_PROTON[C] + Leave_NADH[C] + Leave_CPD-468[C] in the C. ALLYSINE-DEHYDROG-RXN, encoded by Leave_MtrunA17Chr2g0300801.
- Leave_PROTON[C] + Leave_GLUTACONYL-COA[C] => Leave_CARBON-DIOXIDE[C] + Leave_CROTONYL-COA[C] in the C. Glutaconyl-CoA decarboxylase, no gene assigned.
- Leave_WATER[C] + Leave_CROTONYL-COA[C] => Leave_CPD-650[C] in the C. 3-hydroxybutyryl-CoA dehydratase, no gene assigned.
- Leave_NAD[C] + Leave_CPD-650[C] => Leave_PROTON[C] + Leave_NADH[C] + Leave_ACETOACETYL-COA[C] in the C. BHBDCLOS-RXN, no gene assigned.
- Leave_2-KETOGLUTARATE[C] + Leave_CPD-468[C] => Leave_GLT[C] + Leave_2K-ADIPATE[C] in the C. 2-aminoadipate aminotransferase, no gene assigned.
- Leave_NAD[C] + Leave_2K-ADIPATE[C] + Leave_CO-A[C] => Leave_CARBON-DIOXIDE[C] + Leave_NADH[C] + Leave_GLUTARYL-COA[C] in the C. 2-KETO-ADIPATE-DEHYDROG-RXN, no gene assigned.
- Leave_FAD[C] + Leave_GLUTARYL-COA[C] => Leave_GLUTACONYL-COA[C] + Leave_FADH2[C] in the C. GLUTARYL-COA-DEHYDROG-RXN, no gene assigned.
- Root_WATER[C] + Root_NADP[C] + Root_SACCHAROPINE[C] <=> Root_PROTON[C] + Root_LYS[C] + Root_2-KETOGLUTARATE[C] + Root_NADPH[C] in the C. saccharopine dehydrogenase (NADP+, L-lysine-forming), encoded by Root_MtrunA17Chr4g0050551 or Root_MtrunA17Chr4g0069831.
- Root_WATER[C] + Root_NAD[C] + Root_SACCHAROPINE[C] <=> Root_PROTON[C] + Root_GLT[C] + Root_NADH[C] + Root_ALLYSINE[C] in the C. saccharopine dehydrogenase (NAD+, L-glutamate-forming), encoded by Root_MtrunA17Chr4g0050551 or Root_MtrunA17Chr4g0069831.
- Root_WATER[C] + Root_NAD[C] + Root_ALLYSINE[C] <=> 2 Root_PROTON[C] + Root_NADH[C] + Root_CPD-468[C] in the C. ALLYSINE-DEHYDROG-RXN, encoded by Root_MtrunA17Chr2g0300801.
- Root_PROTON[C] + Root_GLUTACONYL-COA[C] => Root_CARBON-DIOXIDE[C] + Root_CROTONYL-COA[C] in the C. Glutaconyl-CoA decarboxylase, no gene assigned.
- Root_WATER[C] + Root_CROTONYL-COA[C] => Root_CPD-650[C] in the C. 3-hydroxybutyryl-CoA dehydratase, no gene assigned.
- Root_NAD[C] + Root_CPD-650[C] => Root_PROTON[C] + Root_NADH[C] + Root_ACETOACETYL-COA[C] in the C. BHBDCLOS-RXN, no gene assigned.
- Root_2-KETOGLUTARATE[C] + Root_CPD-468[C] => Root_GLT[C] + Root_2K-ADIPATE[C] in the C. 2-aminoadipate aminotransferase, no gene assigned.
- Root_NAD[C] + Root_2K-ADIPATE[C] + Root_CO-A[C] => Root_CARBON-DIOXIDE[C] + Root_NADH[C] + Root_GLUTARYL-COA[C] in the C. 2-KETO-ADIPATE-DEHYDROG-RXN, no gene assigned.
- Root_FAD[C] + Root_GLUTARYL-COA[C] => Root_GLUTACONYL-COA[C] + Root_FADH2[C] in the C. GLUTARYL-COA-DEHYDROG-RXN, no gene assigned.

Genes: Leave_MtrunA17Chr4g0050551, Leave_MtrunA17Chr4g0069831, Leave_MtrunA17Chr2g0300801, Root_MtrunA17Chr4g0050551, Root_MtrunA17Chr4g0069831, Root_MtrunA17Chr2g0300801